# Streptomycin biosynthesis - Helicobacter pylori PeCan4
KEGG pathway hpc00521
Organism: Helicobacter pylori PeCan4 (Prokaryotes > Bacteria > Campylobacterota > Helicobacter)
Projected from a reference pathway through KEGG orthologs, so not all of it need apply to this organism.
Class: Metabolism > Biosynthesis of other secondary metabolites

Streptomycin is an aminocyclitol-aminoglycoside antibiotic produced by Streptomyces griseus. Streptomycin consists of aminocyclitol (streptidine), 6-deoxyhexose (streptose), and N-methyl-L-glucosamine moieties, which are formed by independent biosynthetic pathways. All of the moieties are derived from D-glucose. The streptidine moiety is synthesized via myo-inositol, which is then oxidized at C-1 and transaminated to give scyllo-inosamine. After phosphorylation, the compound is transamidinated by arginine. The same procedure is repeated at the C-3 position. The streptose moiety is made from D-glucose via a dTDP-glucose pathway. The exact biosynthetic route for the N-methyl-L-glucosamine moiety is unknown, though the biosynthetic gene cluster have been proposed.

Reactions
* D-Glucose 1-phosphate <=> D-Glucose 6-phosphate (R08639, EC 5.4.2.2). Catalysed by phosphomannomutase / phosphoglucomutase: HPPC_06270.
* D-Glucose => D-Glucose 6-phosphate. ATP + D-Glucose <=> ADP + D-Glucose 6-phosphate (R00299, EC 2.7.1.2). Catalysed by glucokinase: glk (HPPC_05355).
